model (LewisLabUCSD/iCHO3K): genome-scale metabolic model of an organism or community that the file does not name
File model.mat in the GitHub repository LewisLabUCSD/iCHO3K.

The model has 4319 reactions, 2305 metabolites and 1597 genes. Metabolites by compartment: cytosol 873, extracellular space 355, mitochondrion 325, endoplasmic reticulum 217, Golgi apparatus 217, lysosome 125, peroxisome 119, nucleus 72, mitochondrial intermembrane space 1, sv 1.

Subsystems (reactions, genes):
- TRANSPORT, EXTRACELLULAR: 1326, 223
- EXCHANGE/DEMAND REACTION: 274, 0
- TRANSPORT, MITOCHONDRIAL: 263, 34
- FATTY ACID OXIDATION: 151, 51
- NUCLEOTIDE INTERCONVERSION: 144, 113
- EXCHANGE: 100, 3
- TRANSPORT, ENDOPLASMIC RETICULAR: 99, 8
- TRANSPORT, PEROXISOMAL: 85, 1
- SPHINGOLIPID METABOLISM: 76, 56
- UNASSIGNED: 75, 11
- BILE ACID SYNTHESIS: 65, 21
- TRANSPORT, GOLGI APPARATUS: 63, 9
- KERATAN SULFATE DEGRADATION: 61, 13
- TRANSPORT, LYSOSOMAL: 59, 23
- KERATAN SULFATE SYNTHESIS: 59, 21
- INOSITOL PHOSPHATE METABOLISM: 58, 64
- N-GLYCAN SYNTHESIS: 52, 37
- FOLATE METABOLISM: 49, 10
- TRANSPORT, NUCLEAR: 47, 0
- BLOOD GROUP SYNTHESIS: 46, 21
- GLYCEROPHOSPHOLIPID METABOLISM: 46, 76
- CHOLESTEROL METABOLISM: 41, 26
- TYROSINE METABOLISM: 41, 40
- ZZZ BiTE_B Secretion Pathway: 40, 111
- FATTY ACID SYNTHESIS: 39, 12
- GLYCOLYSIS/GLUCONEOGENESIS: 36, 64
- VALINE, LEUCINE, AND ISOLEUCINE METABOLISM: 32, 38
- VITAMIN A METABOLISM: 31, 15
- ARGININE AND PROLINE METABOLISM: 30, 19
- PHOSPHATIDYLINOSITOL PHOSPHATE METABOLISM: 30, 19
- TRYPTOPHAN METABOLISM: 30, 39
- UREA CYCLE: 30, 20
- PENTOSE PHOSPHATE PATHWAY: 29, 19
- R GROUP SYNTHESIS: 29, 0
- STEROID METABOLISM: 28, 19
- GLYCINE, SERINE, ALANINE AND THREONINE METABOLISM: 28, 26
- PYRUVATE METABOLISM: 28, 34
- PYRIMIDINE CATABOLISM: 25, 13
- PURINE CATABOLISM: 25, 8
- METHIONINE AND CYSTEINE METABOLISM: 24, 18
- FRUCTOSE AND MANNOSE METABOLISM: 23, 26
- AMINOSUGAR METABOLISM: 20, 16
- PYRIMIDINE SYNTHESIS: 17, 11
- NUCLEOTIDES: 17, 14
- CITRIC ACID CYCLE: 17, 24
- GLUTATHIONE METABOLISM: 16, 14
- COA SYNTHESIS: 16, 6
- GLUTAMATE METABOLISM: 15, 13
- Demand: 15, 0
- NAD METABOLISM: 14, 13
- LYSINE METABOLISM: 14, 10
- O-GLYCAN SYNTHESIS: 14, 27
- UBIQUINONE SYNTHESIS: 14, 4
- N-GLYCAN BIOSYNTHESIS: 13, 16
- ALANINE AND ASPARTATE METABOLISM: 13, 16
- EICOSANOID METABOLISM: 13, 4
- BETA-ALANINE METABOLISM: 13, 20
- PURINE SYNTHESIS: 13, 6
- GLYOXYLATE AND DICARBOXYLATE METABOLISM: 12, 22
- N-GLYCAN DEGRADATION: 12, 14
- TETRAHYDROBIOPTERIN METABOLISM: 11, 3
- VITAMIN B6 METABOLISM: 11, 7
- BIOTIN METABOLISM: 11, 2
- TRIACYLGLYCEROL SYNTHESIS: 10, 28
- HEME SYNTHESIS: 10, 8
- PHENYLALANINE METABOLISM: 9, 23
- PROPANOATE METABOLISM: 9, 14
- MISCELLANEOUS: 9, 16
- OXIDATIVE PHOSPHORYLATION: 9, 116
- HISTIDINE METABOLISM: 8, 18
- STARCH AND SUCROSE METABOLISM: 8, 12
- FATTY ACID ELONGATION: 7, 1
- TAURINE AND HYPOTAURINE METABOLISM: 7, 2
- VITAMIN B2 METABOLISM: 7, 10
- VITAMIN C METABOLISM: 6, 4
- GALACTOSE METABOLISM: 6, 9
- GLYCINE, SERINE, AND THREONINE METABOLISM: 6, 9
- THIAMINE METABOLISM: 6, 2
- GLYCOSYLPHOSPHATIDYLINOSITOL (GPI)-ANCHOR BIOSYNTHESIS: 5, 4
- ROS DETOXIFICATION: 5, 3
- VITAMIN D METABOLISM: 5, 4
- HYALURONAN METABOLISM: 5, 8
- GLYCOSPHINGOLIPID METABOLISM: 5, 1
- UREA CYCLE/AMINO GROUP METABOLISM: 4, 14
- COA CATABOLISM: 4, 1
- SQUALENE AND CHOLESTEROL SYNTHESIS: 4, 4
- C5-BRANCHED DIBASIC ACID METABOLISM: 4, 3
- CYTOCHROME METABOLISM: 3, 9
- HEME DEGRADATION: 3, 4
- CARNITINE SHUTTLE: 3, 2
- CYSTEINE METABOLISM: 3, 3
- NUCLEOTIDE SALVAGE PATHWAY: 3, 2
- SINK: 3, 0
- BUTANOATE METABOLISM: 2, 5
- BIOMASS: 2, 0
- FATTY ACID METABOLISM: 1, 3
- METHIONINE METABOLISM: 1, 2
- VITAMIN D: 1, 1
- GLYCEROLIPID METABOLISM: 1, 2
- SALVAGE PATHWAY: 1, 1
- PENTOSE AND GLUCURONATE INTERCONVERSIONS: 1, 2
- SPERMINE DEGRADATION: 1, 1
- PYRIMIDINE BIOSYNTHESIS: 1, 2
- D-ALANINE METABOLISM: 1, 2
- Reactions with no subsystem: 1, 0
- Sink: 1, 0

Biomass reaction biomass function: 0.22206 L-proline + 24.7485 H2O + 29.9348 ATP(4-) + 0.105583 L-methionine + 0.47669 Glycine + 0.186721 L-phenylalanine + 0.303246 L-glutamate(1-) + 0.449091 L-alanine + 0.208892 L-asparagine + 0.0830836 L-cysteine + 0.353207 L-glutamine + 0.323 L-serine + 0.255371 L-threonine + 0.246927 L-argininium(1+) + 0.257573 L-aspartate(1-) + 0.0962165 L-histidine + 0.427292 L-leucine + 0.220172 L-isoleucine + 0.387642 L-lysinium(1+) + 0.0498637 phosphatidylethanolamine + 0.0164575 phosphatidylserine + 0.322626 L-valine + 0.025173 L-tryptophan + 0.131253 L-tyrosine + 0.0869709 cholesterol + 0.0559823 cholesterol ester + 0.102935 GTP + 0.085376 UTP + 0.0973551 CTP + 0.0181769 1-phosphatidyl-1D-myo-inositol(1-) + 0.00171944 phosphatidate(2-) + 0.0357782 dTTP + 0.0213701 sphingomyelin betaine + 0.130186 Phosphatidylcholine + 0.0108368 triglyceride + 0.0357782 dATP + 0.0251727 dGTP + 0.0251727 dCTP + 0.0256859 glycogen, structure 2 (glycogenin-1,6-{7[1,4-Glc], 4[1,4-Glc]}) + 0.0014738 phosphatidylglycerol(1-) + 0.00663211 cardiolipin => 29.8303 proton + 29.8303 ADP(3-) + 29.8303 hydrogenphosphate + 0.512103 Diphosphate(3-)

Biomass reaction biomass for a producing cell line: 0.280725 L-proline + 23.406 H2O + 29.872 ATP(4-) + 0.133476 L-methionine + 0.602624 Glycine + 0.236049 L-phenylalanine + 0.383359 L-glutamate(1-) + 0.567734 L-alanine + 0.264078 L-asparagine + 0.105033 L-cysteine + 0.446519 L-glutamine + 0.408331 L-serine + 0.322836 L-threonine + 0.312162 L-argininium(1+) + 0.32562 L-aspartate(1-) + 0.121635 L-histidine + 0.540177 L-leucine + 0.278338 L-isoleucine + 0.490052 L-lysinium(1+) + 0.0199347 phosphatidylethanolamine + 0.00657945 phosphatidylserine + 0.407859 L-valine + 0.0318233 L-tryptophan + 0.165929 L-tyrosine + 0.0347696 cholesterol + 0.0223809 cholesterol ester + 0.0410411 GTP + 0.0340401 UTP + 0.0388163 CTP + 0.00726685 1-phosphatidyl-1D-myo-inositol(1-) + 0.000687405 phosphatidate(2-) + 0.0133634 dTTP + 0.00854346 sphingomyelin betaine + 0.0520464 Phosphatidylcholine + 0.00433238 triglyceride + 0.0133634 dATP + 0.00940217 dGTP + 0.00940217 dCTP + 0.0256859 glycogen, structure 2 (glycogenin-1,6-{7[1,4-Glc], 4[1,4-Glc]}) + 0.000589204 phosphatidylglycerol(1-) + 0.00265142 cardiolipin => 29.8303 proton + 29.8303 ADP(3-) + 29.8303 hydrogenphosphate + 0.201108 Diphosphate(3-)